Aminobenzoate degradation - Rhizobium sp. N731
KEGG pathway rhx00627
Organism: Rhizobium sp. N731 (Prokaryotes > Bacteria > Alphaproteobacteria > Rhizobium)
Derived from the reference map by orthology, which does not show that the pathway is active here.
Class: Metabolism > Xenobiotics biodegradation and metabolism

[Reactions]
Benzoyl phosphate => Benzoate. Benzoyl phosphate + H2O <=> Benzoate + Orthophosphate (R01421, EC 3.6.1.7). Catalysed by acylphosphatase: acyP (AMK02_CH02446).
Crotonoyl-CoA => (S)-3-Hydroxybutanoyl-CoA. (S)-3-Hydroxybutanoyl-CoA <=> Crotonoyl-CoA + H2O (R03026, EC 4.2.1.17). Catalysed by enoyl-CoA hydratase: fadB (AMK02_CH00370).
Benzonitrile => Benzamide. Benzonitrile + H2O <=> Benzamide (R05596, EC 4.2.1.84). Catalysed by nitrile hydratase subunit alpha: nthA (AMK02_CH02874); nitrile hydratase subunit beta: nthB (AMK02_CH02873).
